Generated by homology with MetaCyc database (JunGeng/Microbiota-D3): L-lysine biosynthesis II
Organism: Streptococcus mutans UA159
5 reactions and 5 genes.

1. 4-hydroxy-tetrahydrodipicolinate synthase (DIHYDRODIPICSYN-RXN), EC 4.3.3.7
   L-aspartate 4-semialdehyde + pyruvate → (2S,4S)-4-hydroxy-2,3,4,5-tetrahydrodipicolinate + H+ + H2O  (system)
   Genes: NP_721385.1
   Evidence: PMID 20503968

2. 4-hydroxy-tetrahydrodipicolinate reductase (RXN-14014), EC 1.17.1.8
   (2S,4S)-4-hydroxy-2,3,4,5-tetrahydrodipicolinate + NADH-P-OR-NOP + H+ → (S)-2,3,4,5-tetrahydrodipicolinate + NAD(P)+ + H2O  (system)
   Genes: NP_721307.1
   Evidence: PMID 4378965

3. diaminopimelate decarboxylase (DIAMINOPIMDECARB-RXN), EC 4.1.1.20
   meso-diaminopimelate + H+ → CO2 + L-lysine  (system)
   Genes: NP_722049.1

4. aspartate kinase;aspartokinase (ASPARTATEKIN-RXN), EC 2.7.2.4
   ATP + L-aspartate → ADP + L-aspartyl-4-phosphate  (system)
   Genes: NP_722075.1

5. aspartate semialdehyde dehydrogenase;aspartate-beta-semialdehyde dehydrogenase;aspartate-semialdehyde dehydrogenase (ASPARTATE-SEMIALDEHYDE-DEHYDROGENASE-RXN), EC 1.2.1.11
   L-aspartate 4-semialdehyde + NADP+ + phosphate ⇌ L-aspartyl-4-phosphate + NADPH + H+  (system)
   Genes: NP_721384.1